Sulfur metabolism in Enterococcus faecalis ERV116
Subsystem of AGORA2 Enterococcus faecalis ERV116, a genome-scale metabolic model of Enterococcus faecalis ERV116, version 2.01. It holds 6 reactions and 15 genes.

- S-Alkyl-L-cysteine S-oxide <=> 2-aminoacrylic acid + Alkyl sulfenate in the cytosol. S-Alkyl-L-cysteine S-oxide alkyl-sulfenate-lyase, encoded by HMPREF1329_RS11780 or WP_010773431.1 or HMPREF1329_RS11155.
- 2 Aryl thiol + Hydroperoxide <=> H2O + alcohol + Oxidized thiol-containing reductant (R-S-S-R) in the cytosol. thiol-containing-reductant:hydroperoxide oxidoreductase, encoded by WP_002415983.1 or WP_002383183.1.
- Acetoacetate + Coenzyme M + NADP+ <=> CO2 + NADPH + 2-(2-Oxopropylthio)ethanesulfonate in the cytosol. 2-mercaptoethanesulfonate,acetoacetate:NADP+ oxidoreductase, encoded by WP_010715414.1 or WP_002357780.1.
- H2O + S-Methyl-3-phospho-1-thio-D-glycerate <=> H+ + S-Methyl-1-thio-D-glycerate + phosphate in the cytosol. S-Methyl-3-phospho-1-thio-D-glycerate phosphohydrolase, encoded by HMPREF1329_RS11055.
- H+ + NADPH + Oxidized thioredoxin <=> NADP+ + Reduced thioredoxin in the cytosol. Thioredoxin reductase (EC 1.8.1.9), encoded by HMPREF1329_RS11140 or HMPREF1329_RS17560.
- 2 Reduced glutathione + thiosulfate(2-) <=> Oxidized glutathione + Hydrogen sulfide + Sulfite in the cytosol. Thiosulfate thiol sulfurtransferase, encoded by WP_002356959.1 or HMPREF1329_RS09760 or WP_002360007.1 or HMPREF1329_RS07550 or WP_002382776.1.

Genes: HMPREF1329_RS11780, WP_010773431.1, HMPREF1329_RS11155, WP_002415983.1, WP_002383183.1, WP_010715414.1, WP_002357780.1, HMPREF1329_RS11055, HMPREF1329_RS11140, HMPREF1329_RS17560, WP_002356959.1, HMPREF1329_RS09760, WP_002360007.1, HMPREF1329_RS07550, WP_002382776.1